One subsystem of Path2Models BMID000000141326, a genome-scale metabolic model of Streptococcus pneumoniae (strain ATCC 700669 / Spain 23F-1): 17 reactions and 12 genes.
The model assigns no subsystems; reactions are grouped by the KEGG pathway of their KEGG reaction, so a group may be only a fragment of its pathway. Arrows are two-way because the pipeline did not curate directions.

1. oxalosuccinate carboxy-lyase (2-oxoglutarate-forming), EC 1.1.1.41, 1.1.1.42, 4.1.1.-
   H(+) + oxalatosuccinate(3-) ⇌ CO(2) + 2-oxoglutarate  (intracellular)

2. 2-oxoglutarate:ferredoxin oxidoreductase (decarboxylating), EC 1.2.7.3
   2 H(+) + CO(2) + 2 reduced ferredoxin + succinyl-CoA(5-) ⇌ CoA + 2 oxidized ferredoxin + 2-oxoglutarate  (intracellular)
   Genes: SPN23F_10650

3. R00621, EC 1.2.4.2
   2 H(+) + 2-oxoglutarate + Thiamine diphosphate ⇌ CO(2) + 3-Carboxy-1-hydroxypropyl-ThPP  (intracellular)
   Genes: SPN23F_10650

4. R03316, EC 1.2.4.2
   [Dihydrolipoyllysine-residue succinyltransferase] S-succinyldihydrolipoyllysine + Thiamine diphosphate ⇌ 3-Carboxy-1-hydroxypropyl-ThPP + Enzyme N6-(lipoyl)lysine  (intracellular)
   Genes: SPN23F_10650

5. R03270, EC 1.2.4.1
   H(+) + [Dihydrolipoyllysine-residue acetyltransferase] S-acetyldihydrolipoyllysine + Thiamine diphosphate ⇌ 2-Hydroxyethyl-ThPP + Enzyme N6-(lipoyl)lysine  (intracellular)
   Genes: SPN23F_10670 or SPN23F_10680 or SPN23F_10650 or SPN23F_10660

6. pyruvate:thiamin diphosphate acetaldehydetransferase (decarboxylating), EC 1.2.4.1, 2.2.1.6, 4.1.1.1
   H(+) + H(+) + pyruvate + Thiamine diphosphate ⇌ CO(2) + 2-Hydroxyethyl-ThPP  (intracellular)
   Genes: SPN23F_10670 or SPN23F_10680 or SPN23F_04170 or SPN23F_04180 or SPN23F_10650 or SPN23F_10660 or MetaCyc_GJFJ_1037_MONOMER or MetaCyc_GJFJ_1038_MONOMER

7. pyruvate:ferredoxin 2-oxidoreductase (CoA-acetylating), EC 1.2.7.-, 1.2.7.1
   H(+) + CO(2) + reduced ferredoxin + acetyl-CoA(4-) ⇌ CoA + oxidized ferredoxin + pyruvate  (intracellular)
   Genes: SPN23F_02410 or SPN23F_04320 or SPN23F_10650 or SPN23F_10660 or SPN23F_10670 or SPN23F_10680

8. ATP:oxaloacetate carboxy-lyase (transphosphorylating;phosphoenolpyruvate-forming), EC 4.1.1.49
   CO(2) + ADP + phosphoenolpyruvate ⇌ ATP + oxaloacetate  (intracellular)
   Genes: SPN23F_09890

9. GTP:oxaloacetate carboxy-lyase (adding GTP;phosphoenolpyruvate-forming), EC 4.1.1.32
   H(+) + oxaloacetate + GTP ⇌ CO(2) + GDP(2-) + phosphoenolpyruvate  (intracellular)
   Genes: SPN23F_09890

10. ITP:oxaloacetate carboxy-lyase (adding ITP; phosphoenolpyruvate-forming), EC 4.1.1.32, 4.1.1.49
   H(+) + CO(2) + phosphoenolpyruvate + IDP ⇌ ITP(3-) + oxaloacetate  (intracellular)
   Genes: SPN23F_09890

11. (S)-malate:NAD+ oxidoreductase, EC 1.1.1.299, 1.1.1.37, 1.1.1.38
   H(+) + NADH(2-) + oxaloacetate ⇌ NAD(+) + (S)-malate  (intracellular)
   Genes: MetaCyc_GJFJ_1081_MONOMER

12. (S)-malate hydro-lyase (fumarate-forming), EC 4.2.1.2
   H2O + fumarate(2-) ⇌ (S)-malate  (intracellular)

13. enzyme N6-(dihydrolipoyl)lysine:NAD+ oxidoreductase, EC 1.8.1.4
   H(+) + NADH(2-) + Enzyme N6-(lipoyl)lysine ⇌ dihydrolipoylprotein + NAD(+)  (intracellular)
   Genes: SPN23F_10650 or SPN23F_10660 or SPN23F_10670 or SPN23F_10680

14. acetyl-CoA:enzyme N6-(dihydrolipoyl)lysine S-acetyltransferase, EC 2.3.1.12
   dihydrolipoylprotein + acetyl-CoA(4-) ⇌ CoA + [Dihydrolipoyllysine-residue acetyltransferase] S-acetyldihydrolipoyllysine  (intracellular)
   Genes: SPN23F_10660 or SPN23F_10650 or SPN23F_10670 or SPN23F_10680

15. succinyl-CoA:enzyme N6-(dihydrolipoyl)lysine S-succinyltransferase, EC 2.3.1.61
   dihydrolipoylprotein + succinyl-CoA(5-) ⇌ CoA + [Dihydrolipoyllysine-residue succinyltransferase] S-succinyldihydrolipoyllysine  (intracellular)
   Genes: SPN23F_10650

16. acetyl-CoA:oxaloacetate C-acetyltransferase (thioester-hydrolysing), EC 2.3.3.1, 2.3.3.3, 4.1.3.7
   H2O + acetyl-CoA(4-) + oxaloacetate ⇌ H(+) + CoA + citrate  (intracellular)

17. citrate hydro-lyase (cis-aconitate-forming), EC 4.2.1.3, 4.2.1.4
   H2O + cis-aconitate(3-) ⇌ citrate  (intracellular)

Subsystem: Citrate cycle (TCA cycle)